A KEGG organism pathway
Organism: Enterobacteriaceae bacterium FGI 57 (Prokaryotes > Bacteria > Enterobacteria > unclassified Enterobacteriaceae)
The steps and any description are KEGG's general ones. This genome's genes are matched to them by orthology.

Reactions
- 1D-myo-Inositol 3-phosphate => myo-Inositol. 1D-myo-Inositol 3-phosphate + H2O <=> myo-Inositol + Orthophosphate (R01187, EC 3.1.3.25). Catalysed by myo-inositol-1(or 4)-monophosphatase: D782_1138.
- Inositol 1-phosphate => myo-Inositol. Inositol 1-phosphate + H2O <=> myo-Inositol + Orthophosphate (R01185, EC 3.1.3.25). Catalysed by myo-inositol-1(or 4)-monophosphatase: D782_1138.
- Glycerone phosphate => D-Glyceraldehyde 3-phosphate. D-Glyceraldehyde 3-phosphate <=> Glycerone phosphate (R01015, EC 5.3.1.1). Catalysed by triosephosphate isomerase (TIM): D782_0067.
- myo-Inositol 4-phosphate => myo-Inositol. myo-Inositol 4-phosphate + H2O <=> myo-Inositol + Orthophosphate (R01186, EC 3.1.3.25). Catalysed by myo-inositol-1(or 4)-monophosphatase: D782_1138.

This pathway is Inositol phosphate metabolism - Enterobacteriaceae bacterium FGI 57.
KEGG pathway ebf00562
Class: Metabolism > Carbohydrate metabolism
